Pathway: Quorum sensing - Hydrogenophaga sp. SL48
KEGG pathway hyx02024
Organism: Hydrogenophaga sp. SL48 (Prokaryotes > Bacteria > Betaproteobacteria > Hydrogenophaga)
Projected from a reference pathway through KEGG orthologs, so not all of it need apply to this organism.
Only part of this genome's gene assignments is listed here.
Class: Cellular Processes > Cellular community - prokaryotes

[Genes]
* IM738_05455: ABC transporter permease [K02053]
* IM738_05460: ABC transporter permease [K02054]
* secG (IM738_13505): preprotein translocase subunit SecG [K03075]
* cqsA (IM738_18600): CAI-1 autoinducer synthase [K10915; EC 2.3.-.-]
